ectocyc (bioasp/meneco): superpathway of mycolate biosynthesis
Organism: an organism or community that the file does not name
45 reactions.
The model file names no subsystems; reactions are grouped by the subsystem or pathway that their identifiers have in BiGG, VMH, KEGG or MetaCyc, so a group may be only a fragment of its pathway.

- a cis,cis-delta19,31-3-oxo-C50:2-[acp]: + NADPH: C21H26N7O17P3 <-> a cis,cis-delta19,31-3-hydroxyC50:2-[acp]: + NADP+: C21H25N7O17P3 in the CCO-CYTOSOL. cis,cis-delta19,31-3-oxo-C50:2-[acyl-carrier protein] reductase, no gene assigned.
- a cis-delta17-3-oxo-C36:1-[acp]: + NADPH: C21H26N7O17P3 <-> a cis-delta17-3-hydroxyC36:1-[acp]: + NADP+: C21H25N7O17P3 in the CCO-CYTOSOL. cis-delta17-3-oxo-C36:1-[acyl-carrier protein] reductase, no gene assigned.
- a cis,cis-delta11,29-3-oxo-C48:2-[acp]: + NADPH: C21H26N7O17P3 <-> a cis,cis-delta11,29-3-hydroxyC48:2-[acp]: + NADP+: C21H25N7O17P3 in the CCO-CYTOSOL. cis,cis-delta11,29-3-oxo-C48:2-[acyl-carrier protein] reductase, no gene assigned.
- a cis-delta5-3-oxo-C24:1-[acp]: + NADPH: C21H26N7O17P3 <-> a cis-delta5-3-hydroxyC24:1-[acp]: + NADP+: C21H25N7O17P3 in the CCO-CYTOSOL. cis-delta5-3-oxo-C24:1-[acyl-carrier protein] reductase, no gene assigned.
- a cis,cis-delta17,29-3-oxo-C48:2-[acp]: + NADPH: C21H26N7O17P3 <-> a cis,cis-delta17,29-3-hydroxyC48:2-[acp]: + NADP+: C21H25N7O17P3 in the CCO-CYTOSOL. cis,cis-delta17,29-3-oxo-C48:2-[acyl-carrier protein] reductase, no gene assigned.
- a cis,cis-delta11,23-3-oxo-C42:2-[acp]: + NADPH: C21H26N7O17P3 <-> a cis,cis-delta11,23-3-hydroxyC42:2-[acp]: + NADP+: C21H25N7O17P3 in the CCO-CYTOSOL. cis,cis-delta11,23-3-oxo-C42:2-[acyl-carrier protein] reductase, no gene assigned.
- a cis,cis-delta21,39-3-oxo-C58:2-[acp]: + NADPH: C21H26N7O17P3 <-> a cis,cis-delta21,39-3-hydroxyC58:2-[acp]: + NADP+: C21H25N7O17P3 in the CCO-CYTOSOL. cis,cis-delta21,39-3-oxo-C58:2-[acyl-carrier protein] reductase, no gene assigned.
- a cis,cis-delta9,27-3-oxo-C46:2-[acp]: + NADPH: C21H26N7O17P3 <-> a cis,cis-delta9,27-3-hydroxyC46:2-[acp]: + NADP+: C21H25N7O17P3 in the CCO-CYTOSOL. cis,cis-delta9,27-3-oxo-C46:2-[acyl-carrier protein] reductase, no gene assigned.
- a cis,cis-delta15,27-3-oxo-C46:2-[acp]: + NADPH: C21H26N7O17P3 <-> a cis,cis-delta15,27-3-hydroxyC46:2-[acp]: + NADP+: C21H25N7O17P3 in the CCO-CYTOSOL. cis,cis-delta15,27-3-oxo-C46:2-[acyl-carrier protein] reductase, no gene assigned.
- a 3-oxo-behenoyl-[acp]: + NADPH: C21H26N7O17P3 <-> a (R)-3-hydroxybehenoyl-[acp]: + NADP+: C21H25N7O17P3 in the CCO-CYTOSOL. 3-oxo-behenoyl-[acyl-carrier protein] reductase, no gene assigned.
- a cis,cis-delta19,37-3-oxo-C56:2-[acp]: + NADPH: C21H26N7O17P3 <-> a cis,cis-delta19,37-3-hydroxy-C56:2-[acp]: + NADP+: C21H25N7O17P3 in the CCO-CYTOSOL. cis,cis-delta19,37-3-oxo-C56:2-[acyl-carrier protein] reductase, no gene assigned.
- a cis,cis-delta5,17-3-oxo-C36:2-[acp]: + NADPH: C21H26N7O17P3 <-> a cis,cis-delta5,17-3-hydroxyC36:2[acp]: + NADP+: C21H25N7O17P3 in the CCO-CYTOSOL. cis,cis-delta5,17-3-oxo-C36:2-[acyl-carrier protein] reductase, no gene assigned.
- a cis,cis-delta7,25-3-oxo-C44:2-[acp]: + NADPH: C21H26N7O17P3 <-> a cis,cis-delta7,25-3-hydroxyC44:2-[acp]: + NADP+: C21H25N7O17P3 in the CCO-CYTOSOL. cis,cis-delta7,25-3-oxo-C44:2-[acyl-carrier protein] reductase, no gene assigned.
- a cis-delta7-3-oxo-C26:1-[acp]: + NADPH: C21H26N7O17P3 <-> a cis-delta7-3-hydroxyC26:1-[acp]: + NADP+: C21H25N7O17P3 in the CCO-CYTOSOL. cis-delta7-3-oxo-C26:1-[acyl-carrier protein] reductase, no gene assigned.
- a cis-delta15-3-oxo-C34:1-[acp]: + NADPH: C21H26N7O17P3 <-> a cis-delta15-3-hydroxyC34:1-[acp]: + NADP+: C21H25N7O17P3 in the CCO-CYTOSOL. cis-delta15-3-oxo-C34:1-[acyl-carrier protein] reductase, no gene assigned.
- a cis-delta21-3-oxo-C40:1-[acp]: + NADPH: C21H26N7O17P3 <-> a cis-delta21-3-hydroxyC40:1-[acp]: + NADP+: C21H25N7O17P3 in the CCO-CYTOSOL. cis-delta21-3-oxo-C40:1-[acyl-carrier protein] reductase, no gene assigned.
- a cis,cis-delta7,19-3-oxo-C38:2-[acp]: + NADPH: C21H26N7O17P3 <-> a cis,cis-delta7,19-3-hydroxyC38:2-[acp]: + NADP+: C21H25N7O17P3 in the CCO-CYTOSOL. cis,cis-delta7,19-3-oxo-C38:2-[acyl-carrier protein] reductase, no gene assigned.
- a cis-delta13-3-oxo-C32:1-[acp]: + NADPH: C21H26N7O17P3 <-> a cis-delta13-3-hydroxyC32:1-[acp]: + NADP+: C21H25N7O17P3 in the CCO-CYTOSOL. cis-delta13-3-oxo-C32:1-[acyl-carrier protein] reductase, no gene assigned.
- a cis,cis-delta9,21-3-oxo-C40:2-[acp]: + NADPH: C21H26N7O17P3 <-> a cis,cis-delta9,21-3-hydroxyC40:2-[acp]: + NADP+: C21H25N7O17P3 in the CCO-CYTOSOL. cis,cis-delta9,21-3-oxo-C40:2-[acyl-carrier protein] reductase, no gene assigned.
- a cis-delta9-3-oxo-C28:1-[acp]: + NADPH: C21H26N7O17P3 <-> a cis-delta9-3-hydroxyC28:1-[acp]: + NADP+: C21H25N7O17P3 in the CCO-CYTOSOL. cis-delta9-3-oxo-C28:1-[acyl-carrier protein] reductase, no gene assigned.
- a cis,cis-delta13,25-3-oxo-C44:2-[acp]: + NADPH: C21H26N7O17P3 <-> a cis,cis-delta13,25-3-hydroxyC44:2-[acp]: + NADP+: C21H25N7O17P3 in the CCO-CYTOSOL. cis,cis-delta13,25-3-oxo-C44:2-[acyl-carrier protein] reductase, no gene assigned.
- a cis,cis-delta17,35-3-oxo-C54:2-[acp]: + NADPH: C21H26N7O17P3 <-> a cis,cis-delta17,35-3-hydroxyC54:2-[acp]: + NADP+: C21H25N7O17P3 in the CCO-CYTOSOL. cis,cis-delta17,35-3-oxo-C54:2-[acyl-carrier protein] reductase, no gene assigned.
- a cis,cis-delta5,23-3-oxo-C42:2-[acp]: + NADPH: C21H26N7O17P3 <-> a cis,cis-delta5,23-3-hydroxyC42:2-[acp]: + NADP+: C21H25N7O17P3 in the CCO-CYTOSOL. cis,cis-delta5,23-3-oxo-C42:2-[acyl-carrier protein] reductase, no gene assigned.
- a cis-delta11-3-oxo-C30:1-[acp]: + NADPH: C21H26N7O17P3 <-> a cis-delta11-3-hydroxyC30:1-[acp]: + NADP+: C21H25N7O17P3 in the CCO-CYTOSOL. cis-delta11-3-oxo-C30:1-[acyl-carrier protein] reductase, no gene assigned.
- NADPH: C21H26N7O17P3 + a 3-oxo-behenoyl-[acp]: <-> a (R)-3-hydroxybehenoyl-[acp]: + NADP+: C21H25N7O17P3 in the CCO-CYTOSOL. 3-oxo-behenoyl-[acyl-carrier protein] reductase, no gene assigned.
- a cis,cis-delta15,33-3-oxo-C52:2-[acp]: + NADPH: C21H26N7O17P3 <-> a cis,cis-delta15,33-3-hydroxyC52:2-[acp]: + NADP+: C21H25N7O17P3 in the CCO-CYTOSOL. cis,cis-delta15,33-3-oxo-C52:2-[acyl-carrier protein] reductase, no gene assigned.
- a cis-delta19-3-oxo-C38:1-[acp]: + NADPH: C21H26N7O17P3 <-> a cis-delta19-3-hydroxyC38:1-[acp]: + NADP+: C21H25N7O17P3 in the CCO-CYTOSOL. cis-delta19-3-oxo-C38:1-[acyl-carrier protein] reductase, no gene assigned.
- a cis,cis-delta13,31-3-oxo-C50:2-[acp]: + NADPH: C21H26N7O17P3 <-> a cis,cis-delta13,31-3-hydroxyC50:2-[acp]: + NADP+: C21H25N7O17P3 in the CCO-CYTOSOL. cis,cis-delta13,31-3-oxo-C50:2-[acyl-carrier protein] reductase, no gene assigned.
- a trans-delta18-37-hydroxy-38-methyl-C58:1-[acp]: <-> a trans-methoxy-C60-meroacyl-[acp]: in the CCO-CYTOSOL. trans-delta18-37-hydroxy-38-methyl-C58:1-[acp] reductase, no gene assigned.
- a cis-delta17-C36:1-[acp]: + a malonyl-[acp]: <-> a cis-delta19-3-oxo-C38:1-[acp]: + a holo-[acyl-carrier-protein] synthase: + CO2: CO2 in the CCO-CYTOSOL. cis-delta19-3-oxo-C38:1-[acyl-carrier protein] synthase, no gene assigned.
- a cis-delta19-C38:1-[acp]: + a malonyl-[acp]: <-> a cis-delta21-3-oxo-C40:1-[acp]: + a holo-[acyl-carrier-protein] synthase: + CO2: CO2 in the CCO-CYTOSOL. cis-delta21-3-oxo-C40:1-[acyl-carrier protein] synthase, no gene assigned.
- a cis-delta9-C28:1-[acp]: + a malonyl-[acp]: <-> a cis-delta11-3-oxo-C30:1-[acp]: + a holo-[acyl-carrier-protein] synthase: + CO2: CO2 in the CCO-CYTOSOL. cis-delta11-3-oxo-C30:1-[acyl-carrier protein] synthase, no gene assigned.
- a cis-delta7-C26:1-[acp]: + a malonyl-[acp]: <-> a cis-delta9-3-oxo-C28:1-[acp]: + a holo-[acyl-carrier-protein] synthase: + CO2: CO2 in the CCO-CYTOSOL. cis-delta9-3-oxo-C28:1-[acyl-carrier protein] synthase, no gene assigned.
- a cis-delta11-C30:1-[acp]: + a malonyl-[acp]: <-> a cis-delta13-3-oxo-C32:1-[acp]: + a holo-[acyl-carrier-protein] synthase: + CO2: CO2 in the CCO-CYTOSOL. cis-delta13-3-oxo-C32:1-[acyl-carrier protein] synthase, no gene assigned.
- a cis-docos-3-enoyl-[acp]: + a malonyl-[acp]: <-> a cis-delta5-3-oxo-C24:1-[acp]: + a holo-[acyl-carrier-protein] synthase: + CO2: CO2 in the CCO-CYTOSOL. cis-delta5-3-oxo-C24:1-[acyl-carrier protein] synthase, no gene assigned.
- a cis-delta5-C24:1-[acp]: + a malonyl-[acp]: <-> a cis-delta7-3-oxo-C26:1-[acp]: + a holo-[acyl-carrier-protein] synthase: + CO2: CO2 in the CCO-CYTOSOL. cis-delta7-3-oxo-C26:1-[acyl-carrier protein] synthase, no gene assigned.
- a cis-delta13-C32:1-[acp]: + a malonyl-[acp]: <-> a cis-delta15-3-oxo-C34:1-[acp]: + a holo-[acyl-carrier-protein] synthase: + CO2: CO2 in the CCO-CYTOSOL. cis-delta15-3-oxo-C34:1-[acyl-carrier protein] synthase, no gene assigned.
- arachidoyl-CoA: C41H70N7O17P3S + a malonyl-[acp]: <-> coenzyme A: C21H32N7O16P3S + a 3-oxo-behenoyl-[acp]: + CO2: CO2 in the CCO-CYTOSOL. 3-oxo-behenoyl-[acyl-carrier protein] synthase, no gene assigned.
- a cis-delta15-C34:1-[acp]: + a malonyl-[acp]: <-> a cis-delta17-3-oxo-C36:1-[acp]: + a holo-[acyl-carrier-protein] synthase: + CO2: CO2 in the CCO-CYTOSOL. cis-delta17-3-oxo-C36:1-[acyl-carrier protein] synthase, no gene assigned.
- cerotoyl-CoA: C47H82N7O17P3S + CO2: CO2 <-> H+: H + 2-carboxyl-cerotoyl-CoA: C48H81N7O19P3S in the CCO-CYTOSOL. cerotoyl-CoA carboxylase, no gene assigned.
- 6-O-trans-keto-mycolyl-trehalose-6-phosphate: C99H189O17P + H2O: H2O <-> trehalose-trans-keto-mono-mycolate: C99H190O14 + phosphate: HO4P in the CCO-CYTOSOL. 6-O-trans-keto-mycolyl-trehalose-6-phosphatase, no gene assigned.
- 6-O-cis-keto-mycolyl-trehalose-6-phosphate: C98H187O17P + H2O: H2O <-> trehalose-cis-keto-mono-mycolate: C98H188O14 + phosphate: HO4P in the CCO-CYTOSOL. 6-O-cis-keto-mycolyl-trehalose-6-phosphatase, no gene assigned.
- 6-O-trans-methoxy-mycolyl-trehalose-6-phosphate: C98H189O17P + H2O: H2O <-> trehalose-trans-methoxy-mono-mycolate: C98H190O14 + phosphate: HO4P in the CCO-CYTOSOL. 6-O-trans-methoxy-mycolyl-trehalose-6-phosphatase, no gene assigned.
- 6-O-cis-methoxy-mycolyl-trehalose-6-phosphate: C97H187O17P + H2O: H2O <-> trehalose-cis-methoxy-mono-mycolate: C97H188O14 + phosphate: HO4P in the CCO-CYTOSOL. 6-O-cis-methoxy-mycolyl-trehalose-6-phosphatase, no gene assigned.
- 6-O-mycolyl-trehalose-6-phosphate: C44H81O16P + H2O: H2O <-> trehalose-mono-mycolate: C44H82O13 + phosphate: HO4P in the CCO-CYTOSOL. 6-O-mycolyl-trehalose-6-phosphatase, no gene assigned.